AGORA2 Helicobacter pylori Hp P 28b: N-glycan degradation
Organism: Helicobacter pylori Hp P 28b
3 reactions and 3 genes.
Reactions are grouped by the subsystem they have in other AGORA2 strains.

reaction | equation | compartment | EC | gene rule | PMID
CMP-N-acetylneuraminate:alpha-N-acetylneuraminyl-2,3-beta-D-galactoside alpha-2,8-N-acetylneuraminyltransferase | CMP-N-acetyl-beta-neuraminate(2-) + alpha-N-acetylneuraminosyl-(2->3)-beta-D-galactosyl-(1->4)-beta-D-glucosylceramide(1-) <=> CMP + GD3 + proton | cytoplasm | - | AYS38_RS04730 | -
CMP-N-acetylneuraminate:alpha-N-acetylneuraminyl-2,3-beta-D-galactoside alpha-2,8-N-acetylneuraminyltransferase | alpha-N-Acetylneuraminyl-2,3-beta-D-galactosyl-R + CMP-N-acetyl-beta-neuraminate(2-) <=> alpha-N-Acetylneuraminyl-2,8-alpha-N-acetylneuraminyl-2,3-beta-D- galactosyl-R + CMP + proton | cytoplasm | - | AYS38_RS04730 | -
UDP-alpha-D-galactose:D-galactosyl-(1->4)-beta-D-glucosyl-R 3-beta-galactosyltransferase | D-Galactosyl-1,4-beta-D-glucosyl-R + UDP-D-galactose(2-) <=> D-Galactosyl-1,3-beta-D-galactosyl-1,4-beta-D-glucosyl-R + proton + UDP | cytoplasm | - | WP_001142245.1 or AYS38_RS04420 | -